A KEGG organism pathway
Organism: Acetobacter pasteurianus IFO 3283-03 (Prokaryotes > Bacteria > Alphaproteobacteria > Acetobacter)
Genes are placed on KEGG's reference pathway by orthology. The organism may not use every step.

[Genes]
  recJ (APA03_21360): single-stranded-DNA-specific exonuclease RecJ [K07462; EC 3.1.-.-]
  ssb (APA03_25720): single-strand DNA binding protein Ssb [K03111]
  recF (APA03_12300): DNA replication and repair protein RecF [K03629]
  recO (APA03_19410): DNA repair protein RecO [K03584]
  recR (APA03_00540): DNA recombinase RecR [K06187]
  recA (APA03_00440): DNA recombinase RecA [K03553]
  APA03_21430: DNA polymerase I [K02335; EC 2.7.7.7]
  ruvA (APA03_26260): Holliday junction resolvase RusA [K03550]
  ruvB (APA03_26250): Holliday junction DNA helicase RuvB [K03551; EC 5.6.2.4]
  ruvC (APA03_26270): Holliday junction resolvase RuvC [K01159; EC 3.1.21.10]
  recG (APA03_11040): DNA helicase RecG [K03655; EC 5.6.2.4]
  recD_traA (APA03_41760): DNA helicase RecD/TraA [K03581; EC 3.1.11.5]
  APA03_19490: DNA polymerase III alpha subunit [K02337; EC 2.7.7.7]
  APA03_12310: DNA polymerase III beta subunit [K02338; EC 2.7.7.7]
  APA03_00520: DNA polymerase III gamma/tau subunit [K02343; EC 2.7.7.7]
  APA03_25500: DNA polymerase III delta subunit [K02340; EC 2.7.7.7]
  dnaC (APA03_11460): DNA polymerase III delta prime subunit DnaC [K02341; EC 2.7.7.7]
  APA03_08710: DNA polymerase III exonuclease epsilon subunit [K02342; EC 2.7.7.7]
  APA03_20310: DNA polymerase III exonuclease epsilon subunit like protein [K02342; EC 2.7.7.7]
  holC (APA03_07220): DNA polymerase III chi subunit HolC [K02339; EC 2.7.7.7]
  APA03_18330: primosomal protein N' [K04066; EC 5.6.2.4]

This pathway is Homologous recombination - Acetobacter pasteurianus IFO 3283-03.
KEGG pathway apf03440
Class: Genetic Information Processing > Replication and repair
